One subsystem of bin_141 (David-Lee86/min-com-choc), a genome-scale metabolic model of an organism or community that the file does not name: 29 reactions and 5 genes.

- an acetoacetyl-[acp] + NADPH + H+ → a (3R)-3-hydroxybutanoyl-[acp] + NADP+ in the cytosol. acetoacetyl-[acyl-carrier protein] reductase, encoded by (bin_141_contig2_25165_25896_-) or (bin_141_contig5_683697_684440_-).
- a (3R)-3-hydroxybutanoyl-[acp] → H2O + a (2E)-but-2-enoyl-[acp] in the cytosol. (3R)-3-hydroxybutanoyl-[acyl-carrier-protein] hydratase, encoded by bin_141_contig5_174768_175244_+.
- a (2E)-but-2-enoyl-[acp] + NADPH + H+ → a butanoyl-[acp] + NADP+ in the cytosol. crotonyl-[acyl-carrier protein] reductase (NADP), encoded by bin_141_contig5_660708_661547_+.
- a butanoyl-[acp] + a malonyl-[acp] + H+ → a 3-oxohexanoyl-[acp] + CO2 + a soluble [acyl-carrier protein] in the cytosol. 3-oxo-hexanoyl-[acyl-carrier protein] synthase, encoded by bin_141_contig5_681779_682837_-.
- a 3-oxohexanoyl-[acp] + NADPH + H+ → a (3R)-3-hydroxyhexanoyl-[acp] + NADP+ in the cytosol. 3-hydroxyhexanoyl-[acyl-carrier protein] reductase, encoded by (bin_141_contig2_25165_25896_-) or (bin_141_contig5_683697_684440_-).
- a (3R)-3-hydroxyhexanoyl-[acp] → a (2E)-hex-2-enoyl-[acp] + H2O in the cytosol. (3R)-3-Hydroxybutanoyl-[acyl-carrier-protein] hydro-lyase, encoded by bin_141_contig5_174768_175244_+.
- a (2E)-hex-2-enoyl-[acp] + NADPH + H+ → a hexanoyl-[acp] + NADP+ in the cytosol. trans hex-2-enoyl-[acp] reductase, encoded by bin_141_contig5_660708_661547_+.
- a hexanoyl-[acp] + a malonyl-[acp] + H+ → a 3-oxooctanoyl-[acp] + CO2 + a soluble [acyl-carrier protein] in the cytosol. 3-oxo-octanoyl-[acyl-carrier protein] synthase, encoded by bin_141_contig5_681779_682837_-.
- a 3-oxooctanoyl-[acp] + NADPH + H+ → a (3R)-3-hydroxyoctanoyl-[acp] + NADP+ in the cytosol. 3-oxo-octanoyl-[acyl-carrier protein] reductase, encoded by (bin_141_contig2_25165_25896_-) or (bin_141_contig5_683697_684440_-).
- a (3R)-3-hydroxyoctanoyl-[acp] → a (2E)-oct-2-enoyl-[acp] + H2O in the cytosol. (3R)-3-hydroxyoctanoyl-[acyl-carrier protein] hydro-lyase (oct-2-enoyl-[acyl-carrier protein]-forming), encoded by bin_141_contig5_174768_175244_+.
- a (2E)-oct-2-enoyl-[acp] + NADPH + H+ → an octanoyl-[acp] + NADP+ in the cytosol. trans oct-2-enoyl-[acyl-carrier protein] reductase, encoded by bin_141_contig5_660708_661547_+.
- an octanoyl-[acp] + a malonyl-[acp] + H+ → a 3-oxodecanoyl-[acp] + CO2 + a soluble [acyl-carrier protein] in the cytosol. 3-oxo-decanoyl-[acyl-carrier protein] synthase, encoded by bin_141_contig5_681779_682837_-.
- a 3-oxodecanoyl-[acp] + NADPH + H+ → a (3R)-3-hydroxydecanoyl-[acp] + NADP+ in the cytosol. 3-oxo-decanoyl-[acyl-carrier protein] reductase, encoded by (bin_141_contig2_25165_25896_-) or (bin_141_contig5_683697_684440_-).
- a (3R)-3-hydroxydecanoyl-[acp] → a (2E)-dec-2-enoyl-[acp] + H2O in the cytosol. (3R)-3-hydroxydecanoyl-[acyl-carrier protein] hydro-lyase, encoded by bin_141_contig5_174768_175244_+.
- a (2E)-dec-2-enoyl-[acp] + NADPH + H+ → a decanoyl-[acp] + NADP+ in the cytosol. trans-Δ2-decenoyl-[acp]reductase, encoded by bin_141_contig5_660708_661547_+.
- a decanoyl-[acp] + a malonyl-[acp] + H+ → a 3-oxododecanoyl-[acp] + CO2 + a soluble [acyl-carrier protein] in the cytosol. 3-oxo-dodecanoyl-[acyl-carrier protein] synthase, encoded by bin_141_contig5_681779_682837_-.
- a 3-oxododecanoyl-[acp] + NADPH + H+ → a (3R)-3-hydroxydodecanoyl-[acp] + NADP+ in the cytosol. 3-oxo-dodecanoyl-[acyl-carrier protein] reductase, encoded by (bin_141_contig2_25165_25896_-) or (bin_141_contig5_683697_684440_-).
- a (3R)-3-hydroxydodecanoyl-[acp] → a (2E)-dodec-2-enoyl-[acp] + H2O in the cytosol. (3R)-3-Hydroxybutanoyl-[acyl-carrier-protein] hydro-lyase, encoded by bin_141_contig5_174768_175244_+.
- a (2E)-dodec-2-enoyl-[acp] + NADPH + H+ → a dodecanoyl-[acp] + NADP+ in the cytosol. trans dodec-2-enoyl-[acyl-carrier protein] reductase, encoded by bin_141_contig5_660708_661547_+.
- a dodecanoyl-[acp] + a malonyl-[acp] + H+ → a 3-oxotetradecanoyl-[acp] + CO2 + a soluble [acyl-carrier protein] in the cytosol. dodecanoyl-[acyl-carrier-protein]:malonyl-[acyl-carrier-protein], encoded by bin_141_contig5_681779_682837_-.
- a 3-oxotetradecanoyl-[acp] + NADPH + H+ → a (3R)-3-hydroxytetradecanoyl-[acp] + NADP+ in the cytosol. 3-oxo-meristoyl-[acyl-carrier protein] reductase, encoded by (bin_141_contig2_25165_25896_-) or (bin_141_contig5_683697_684440_-).
- a (3R)-3-hydroxytetradecanoyl-[acp] → a (2E)-tetradec-2-enoyl-[acp] + H2O in the cytosol. (3R)-3-Hydroxypalmitoyl-[acyl-carrier-protein] hydro-lyase, encoded by bin_141_contig5_174768_175244_+.
- a (2E)-tetradec-2-enoyl-[acp] + NADPH + H+ → a myristoyl-[acp] + NADP+ in the cytosol. trans tetradec-2-enoyl-[acyl-carrier-protein] reductase, encoded by bin_141_contig5_660708_661547_+.
- a myristoyl-[acp] + a malonyl-[acp] + H+ → a 3-oxohexadecanoyl-[acp] + CO2 + a soluble [acyl-carrier protein] in the cytosol. 3-oxo-palmitoyl-[acyl-carrier protein] synthase, encoded by bin_141_contig5_681779_682837_-.
- a 3-oxohexadecanoyl-[acp] + NADPH + H+ → a (3R)-3-hydroxyhexadecanoyl-[acp] + NADP+ in the cytosol. 3-oxo-palmitoyl-[acyl-carrier protein] reductase, encoded by (bin_141_contig2_25165_25896_-) or (bin_141_contig5_683697_684440_-).
- a (3R)-3-hydroxyhexadecanoyl-[acp] → H2O + a (2E)-hexadec-2-enoyl-[acp] in the cytosol. (3R)-3-hydroxypalmitoyl-[acyl-carrier protein] hydro-lyase (hexadec-2-enoyl-[acyl-carrier protein]-forming), encoded by bin_141_contig5_174768_175244_+.
- a (2E)-hexadec-2-enoyl-[acp] + NADPH + H+ → a palmitoyl-[acp] + NADP+ in the cytosol. trans hexadecenoyl-[acp] reductase (NADPH, B-specific), encoded by bin_141_contig5_660708_661547_+.
- a palmitoyl-[acp] + H2O → palmitate + a soluble [acyl-carrier protein] + H+ in the cytosol. fatty-acyl-ACP hydrolase, no gene assigned.
- palmitate + CoA + ATP → palmitoyl-CoA + diphosphate + AMP in the cytosol. Palmitate:CoA ligase (AMP-forming), no gene assigned.

Subsystem: PWY-8279